Cardiolipin Biosynthesis CL(a-15:0/18:2(9Z,11Z)/i-21:0/i-22:0) (SMP0242064)

Organism: Homo sapiens
Category: Metabolite Pathway / Metabolic

Description:
Cardiolipin (CL) is an important component of the inner mitochondrial membrane where it constitutes about 20% of the total lipid composition. It is essential for the optimal function of numerous enzymes that are involved in mitochondrial energy metabolism (Wikipedia). Cardiolipin biosynthesis occurs mainly in the mitochondria, but there also exists an alternative synthesis route for CDP-diacylglycerol that takes place in the endoplasmic reticulum. This second route may supplement this pathway. All membrane-localized enzymes are coloured dark green in the image. First, dihydroxyacetone phosphate (or glycerone phosphate) from glycolysis is used by the cytosolic enzyme glycerol-3-phosphate dehydrogenase [NAD(+)] to synthesize sn-glycerol 3-phosphate. Second, the mitochondrial outer membrane enzyme glycerol-3-phosphate acyltransferase esterifies an acyl-group to the sn-1 position of sn-glycerol 3-phosphate to form 1-acyl-sn-glycerol 3-phosphate (lysophosphatidic acid or LPA). Third, the enzyme 1-acyl-sn-glycerol-3-phosphate acyltransferase converts LPA into phosphatidic acid (PA or 1,2-diacyl-sn-glycerol 3-phosphate) by esterifying an acyl-group to the sn-2 position of the glycerol backbone. PA is then transferred to the inner mitochondrial membrane to continue cardiolipin synthesis. Fourth, magnesium-dependent phosphatidate cytidylyltransferase catalyzes the conversion of PA into CDP-diacylglycerol. Fifth, CDP-diacylglycerol--glycerol-3-phosphate 3-phosphatidyltransferase synthesizes phosphatidylglycerophosphate (PGP). Sixth, phosphatidylglycerophosphatase and protein-tyrosine phosphatase dephosphorylates PGP to form phosphatidylglycerol (PG). Last, cardiolipin synthase catalyzes the synthesis of cardiolipin by transferring a phosphatidyl group from a second CDP-diacylglycerol to PG. It requires a divalent metal cation cofactor.

Proteins:
Glycerol-3-phosphate dehydrogenase [NAD(+)], cytoplasmic (GPD1, P21695); 1-Acyl-sn-glycerol-3-phosphate acyltransferase epsilon (AGPAT5, Q9NUQ2); Phosphatidate cytidylyltransferase 2 (CDS2, O95674); CDP-diacylglycerol--glycerol-3-phosphate 3-phosphatidyltransferase, mitochondrial (PGS1, Q32NB8); Phosphatidylglycerophosphatase and protein-tyrosine phosphatase 1 (PTPMT1, Q8WUK0); Cardiolipin synthase (CRLS1, Q9UJA2); Glycerol-3-phosphate acyltransferase

Genes in the diagram:
GPAM

Metabolites:
(9Z,11Z)-Octadecadienoyl-CoA; Anteisopentadecanoyl-CoA; CDP-DG(a-15:0/18:2(9Z,11Z)); CDP-DG(i-21:0/i-22:0); Coenzyme A; Cytidine monophosphate; Cytidine triphosphate; Dihydroxyacetone phosphate; Glycerol 3-phosphate; Hydrogen Ion; NAD; NADH; PG(16:0/16:0); Phosphate; Pyrophosphate; Water

Reactions among these elements:
1. Dihydroxyacetone phosphate + NADH => Glycerol 3-phosphate + NAD; catalysed by Glycerol-3-phosphate dehydrogenase [NAD(+)], cytoplasmic (GPD1)

References:
PMID 16678169, PMID 21173190, PMID 22409430, PMID 18238778, PMID 24549054, PMID 7772607, PMID 14702039, PMID 17974005